KBase model GCF_000014825.1: Nicotinate and nicotinamide metabolism
Organism: Rhodopseudomonas palustris BisA53
11 reactions and 11 genes.
The model file names no subsystems; reactions are grouped by the subsystem or pathway that their identifiers have in BiGG, VMH, KEGG or MetaCyc, so a group may be only a fragment of its pathway.

1. Nicotinamide ribonucleotide phosphohydrolase (rxn01670_c0), EC 3.1.3.5
   H2O + Nicotinamide ribonucleotide -> Phosphate + N-Ribosylnicotinamide  (cytosol)
   Genes: RPE_RS05405

2. NADPH:NAD+ oxidoreductase (B-specific) (rxn00083_c0), EC 1.6.1.1, 1.6.1.2, 1.6.1.3
   NAD + NADPH <-> NADH + NADP  (cytosol)
   Genes: (RPE_RS20480 and RPE_RS20475) or RPE_RS20470

3. ATP:NAD+ 2'-phosphotransferase (rxn00077_c0), EC 2.7.1.23
   ATP + NAD <-> NADP + ADP + H+  (cytosol)
   Genes: RPE_RS11840

4. L-aspartate:oxygen oxidoreductase (rxn00338_c0), EC 1.4.3.16
   O2 + L-Aspartate -> H2O2 + H+ + Iminoaspartate  (cytosol)
   Genes: RPE_RS21995

5. glycerone phosphate:iminosuccinate alkyltransferase (cyclizing) (rxn02988_c0), EC 2.5.1.72
   Glycerone-phosphate + Iminoaspartate -> 2 H2O + Phosphate + Quinolinate  (cytosol)
   Genes: RPE_RS21990

6. Nicotinate-nucleotide:pyrophosphate phosphoribosyltransferase (carboxylating) (rxn02402_c0), EC 2.4.2.19
   H+ + PRPP + Quinolinate -> CO2 + PPi + Nicotinate ribonucleotide  (cytosol)
   Genes: RPE_RS22000

7. Nicotinate D-ribonucleotide phosphohydrolase (rxn02400_c0), EC 3.1.3.5
   H2O + Nicotinate ribonucleotide -> Phosphate + Nicotinate D-ribonucleoside  (cytosol)
   Genes: RPE_RS05405

8. ATP:nicotinamide-nucleotide adenylyltransferase (rxn02155_c0), EC 2.7.7.1, 2.7.7.18
   ATP + Nicotinate ribonucleotide <-> PPi + Deamido-NAD  (cytosol)
   Genes: RPE_RS01345

9. Deamido-NAD+:L-glutamine amido-ligase (AMP-forming) (rxn00190_c0), EC 6.3.5.1
   H2O + ATP + L-Glutamine + Deamido-NAD -> NAD + PPi + AMP + L-Glutamate + 2 H+  (cytosol)
   Genes: RPE_RS10005

10. deamido-NAD+:ammonia ligase (AMP-forming) (rxn00138_c0), EC 6.3.1.5, 6.3.5.1
   ATP + NH3 + Deamido-NAD -> NAD + PPi + AMP + 2 H+  (cytosol)
   Genes: RPE_RS02890 and RPE_RS10005

11. Nicotinate D-ribonucleotide:diphosphate phosphoribosyltransferase (rxn01265_c0), EC 2.4.2.11
   PRPP + Niacin -> PPi + Nicotinate ribonucleotide  (cytosol)